One subsystem of Generated by homology with MetaCyc database (JunGeng/Microbiota-D3), a genome-scale metabolic model of Parasutterella excrementihominis YIT 11859: 6 reactions and 6 genes.

- ATP + 2 D-alanine → ADP + D-alanyl-D-alanine + H+ + phosphate in the system. D-alanine-D-alanine ligase;D-alaninemdashD-alanine ligase;D-alanine--D-alanine ligase;D-alanine:D-alanine ligase (EC 6.3.2.4), encoded by HMPREF9439_RS10760.
- ATP + D-alanyl-D-alanine + UDP-N-acetyl-alpha-D-muramoyl-L-alanyl-gamma-D-glutamyl-meso-2,6-diaminopimelate → ADP + UDP-N-acetyl-alpha-D-muramoyl-L-alanyl-gamma-D-glutamyl-meso-2,6-diaminopimeloyl-D-alanyl-D-alanine + H+ + phosphate in the system. D-alanyl-D-alanine-adding enzyme;UDP-N-acetylmuramoyl-tripeptide--D-alanyl-D-alanine ligase (EC 6.3.2.10), encoded by HMPREF9439_RS10790.
- phosphoenolpyruvate + UDP-N-acetyl-alpha-D-glucosamine → phosphate + UDP-N-acetyl-alpha-D-glucosamine-enolpyruvate in the system. UDP-N-acetylglucosamine 1-carboxyvinyltransferase;UDP-N-acetylglucosamine enolpyruvyl transferase (EC 2.5.1.7), encoded by murA.
- NADPH + H+ + UDP-N-acetyl-alpha-D-glucosamine-enolpyruvate → NADP+ + UDP-N-acetyl-alpha-D-muramate in the system. UDP-N-acetylenolpyruvylglucosamine reductase;UDP-N-acetylenolpyruvoylglucosamine reductase (EC 1.3.1.98), encoded by murB.
- ATP + L-alanine + UDP-N-acetyl-alpha-D-muramate → ADP + UDP-N-acetyl-alpha-D-muramoyl-L-alanine + H+ + phosphate in the system. UDP-N-acetylmuramatemdashL-alanine ligase;UDP-N-acetylmuramate--L-alanine ligase;UDP-N-acetylmuramoyl--L-alanine ligase (EC 6.3.2.8), encoded by murC.
- ATP + meso-diaminopimelate + UDP-N-acetyl-alpha-D-muramoyl-L-alanyl-D-glutamate → ADP + H+ + phosphate + UDP-N-acetyl-alpha-D-muramoyl-L-alanyl-gamma-D-glutamyl-meso-2,6-diaminopimelate in the system. UDP-N-acetylmuramoyl-L-alanyl-D-glutamatemdash2,6-diaminopimelate ligase;UDP-N-acetylmuramoyl-L-alanyl-D-glutamate--2,6-diaminopimelate ligase (EC 6.3.2.13), encoded by HMPREF9439_RS10795.

Subsystem: UDP-N-acetylmuramoyl-pentapeptide biosynthesis III (meso-diaminopimelate containing)